Aminobenzoate degradation in Lactiplantibacillus plantarum
Subsystem of Lactobacillus plantarum strain LZ227 (Tjmoutinho/Lactobacillus), a genome-scale metabolic model of Lactiplantibacillus plantarum. It holds 3 reactions and 2 genes.
The model file names no subsystems; reactions are grouped by the subsystem or pathway that their identifiers have in BiGG, VMH, KEGG or MetaCyc, so a group may be only a fragment of its pathway.

1. Acylamide aminohydrolase, EC 3.5.1.4
   H2O + Benzamide -> NH3 + Benzoate  (cytosol)
   Genes: 1590_._266_._peg_._2071

2. rxn03721, EC 3.1.8.1
   H2O + DNTP <-> H+ + PNP + DETP  (cytosol)
   Genes: 1590_._266_._peg_._1889

3. rxn03837, EC 3.1.8.1
   H2O + Paraoxon <-> H+ + PNP + Diethylphosphoric acid  (cytosol)
   Genes: 1590_._266_._peg_._1889